One subsystem of Male whole body metabolic reconstruction, Harvey. (Digital-Metabolic-Twin-Centre/gpuGEM), a genome-scale metabolic model of Homo sapiens: 47122 reactions and 439 genes (part 209 of 230).
The model file names no subsystems; reactions are grouped by the subsystem or pathway that their identifiers have in BiGG, VMH, KEGG or MetaCyc, so a group may be only a fragment of its pathway.

reaction | equation | compartment | EC | gene rule | PMID
Nkcells_HSAT3ly | Nkcells_accoa [cytosol] + Nkcells_hs_deg13 [compartment l] → Nkcells_coa [cytosol] + Nkcells_h [compartment l] + Nkcells_hs_deg14 [compartment l] | several | - | - | -
Nkcells_HSAT4ly | Nkcells_accoa [cytosol] + Nkcells_hs_deg19 [compartment l] → Nkcells_coa [cytosol] + Nkcells_h [compartment l] + Nkcells_hs_deg20 [compartment l] | several | - | - | -
Nkcells_HSPGt | Nkcells_hspg [Golgi apparatus] → Nkcells_hspg [extracellular space] | several | - | - | -
Nkcells_HSPGtly | Nkcells_hspg [extracellular space] → Nkcells_hspg [compartment l] | several | - | - | -
Nkcells_KSII_CORE2t | Nkcells_ksii_core2 [Golgi apparatus] → Nkcells_ksii_core2 [extracellular space] | several | - | - | -
Nkcells_LNLNCAt | Nkcells_lnlnca [extracellular space] ⇌ Nkcells_lnlnca [cytosol] | several | - | SLC27A5 | -
Nkcells_LPCHOLt | Nkcells_lpchol_hs [extracellular space] ⇌ Nkcells_lpchol_hs [cytosol] | several | - | - | -
Nkcells_MAGt | Nkcells_mag_hs [extracellular space] ⇌ Nkcells_mag_hs [cytosol] | several | - | - | -
Nkcells_MALTt1r | Nkcells_malt [extracellular space] ⇌ Nkcells_malt [cytosol] | several | - | SLC2A3 | -
Nkcells_MEOHtly | Nkcells_meoh [cytosol] ⇌ Nkcells_meoh [compartment l] | several | - | - | -
Nkcells_NADHtru | Nkcells_nadh [cytosol] → Nkcells_nadh [endoplasmic reticulum] | several | - | - | -
Nkcells_NADPHtru | Nkcells_nadph [cytosol] → Nkcells_nadph [endoplasmic reticulum] | several | - | - | -
Nkcells_NADPHtxu | Nkcells_nadph [cytosol] → Nkcells_nadph [compartment x] | several | - | - | -
Nkcells_NADPtru | Nkcells_nadp [endoplasmic reticulum] → Nkcells_nadp [cytosol] | several | - | - | -
Nkcells_NADPtxu | Nkcells_nadp [compartment x] → Nkcells_nadp [cytosol] | several | - | - | -
Nkcells_NADtru | Nkcells_nad [endoplasmic reticulum] → Nkcells_nad [cytosol] | several | - | - | -
Nkcells_O2St | Nkcells_o2s [cytosol] ⇌ Nkcells_o2s [extracellular space] | several | - | - | -
Nkcells_EX_o2s(e)_[bc] | Nkcells_o2s [extracellular space] → Superoxide anion [bc] | several | - | - | -
Nkcells_OCDCAtr | Nkcells_ocdca [extracellular space] ⇌ Nkcells_ocdca [cytosol] | several | - | SLC27A5 | -
Nkcells_PAIL_HStn | Nkcells_pail_hs [cytosol] ⇌ Nkcells_pail_hs [nucleus] | several | - | - | -
Nkcells_PAIL4P_HStn | Nkcells_pail4p_hs [cytosol] ⇌ Nkcells_pail4p_hs [nucleus] | several | - | - | -
Nkcells_PAPStg | Nkcells_paps [cytosol] ⇌ Nkcells_paps [Golgi apparatus] | several | - | SLC35B2 | -
Nkcells_PAPtg | Nkcells_pap [Golgi apparatus] → Nkcells_pap [cytosol] | several | - | - | -
Nkcells_PEt | Nkcells_pe_hs [extracellular space] ⇌ Nkcells_pe_hs [cytosol] | several | - | - | -
Nkcells_PGLYCt | Nkcells_pglyc_hs [extracellular space] ⇌ Nkcells_pglyc_hs [cytosol] | several | - | - | -
Nkcells_PHEMEtm | Nkcells_pheme [mitochondrion] ⇌ Nkcells_pheme [cytosol] | several | - | - | -
Nkcells_PItg | Nkcells_pi [Golgi apparatus] → Nkcells_pi [cytosol] | several | - | - | -
Nkcells_PPPG9tm | Nkcells_pppg9 [cytosol] ⇌ Nkcells_pppg9 [mitochondrion] | several | - | - | -
Nkcells_PSt3 | Nkcells_ps_hs [extracellular space] ⇌ Nkcells_ps_hs [cytosol] | several | - | - | -
Nkcells_RETNGLCt2 | Nkcells_13_cis_retnglc [cytosol] → Nkcells_13_cis_retnglc [extracellular space] | several | - | - | -
Nkcells_Rtotaltl | Nkcells_Rtotal [cytosol] ⇌ Nkcells_Rtotal [compartment l] | several | - | - | -
Nkcells_Ser_Thrtg | Nkcells_Ser_Thr [Golgi apparatus] ⇌ Nkcells_Ser_Thr [compartment l] | several | - | - | -
Nkcells_SGALSIDEtg | Nkcells_sgalside_hs [cytosol] ⇌ Nkcells_sgalside_hs [Golgi apparatus] | several | - | - | -
Nkcells_SGALSIDEtl | Nkcells_sgalside_hs [cytosol] ⇌ Nkcells_sgalside_hs [compartment l] | several | - | - | -
Nkcells_SPHINGStl | Nkcells_sphings [cytosol] ⇌ Nkcells_sphings [compartment l] | several | - | - | -
Nkcells_TETPENT3CRNt | Nkcells_tetpent3crn [cytosol] ⇌ Nkcells_tetpent3crn [mitochondrion] | several | - | SLC25A20 | -
Nkcells_THFtm | Nkcells_thf [cytosol] ⇌ Nkcells_thf [mitochondrion] | several | - | - | -
Nkcells_THYMt | Nkcells_thym [extracellular space] ⇌ Nkcells_thym [cytosol] | several | - | SLC29A2 | -
Nkcells_TMNDNCt | Nkcells_tmndnc [extracellular space] ⇌ Nkcells_tmndnc [cytosol] | several | - | - | -
Nkcells_TSTSTERONEt | Nkcells_tststerone [extracellular space] ⇌ Nkcells_tststerone [cytosol] | several | - | - | -
Nkcells_TSTSTERONEtr | Nkcells_tststerone [endoplasmic reticulum] ⇌ Nkcells_tststerone [cytosol] | several | - | - | -
Nkcells_TXA2te | Nkcells_txa2 [extracellular space] ⇌ Nkcells_txa2 [cytosol] | several | - | - | -
Nkcells_TXA2tr | Nkcells_txa2 [cytosol] ⇌ Nkcells_txa2 [endoplasmic reticulum] | several | - | - | -
Nkcells_TYRt | Nkcells_tyr_L [extracellular space] ⇌ Nkcells_tyr_L [cytosol] | several | - | SLC16A10 | -
Nkcells_UDPACGALtl | Nkcells_udpacgal [cytosol] ⇌ Nkcells_udpacgal [compartment l] | several | - | - | -
Nkcells_XSERtg | Nkcells_xser [endoplasmic reticulum] → Nkcells_xser [Golgi apparatus] | several | - | - | -
Nkcells_XYLtly | Nkcells_xyl_D [compartment l] → Nkcells_xyl_D [cytosol] | several | - | - | -
Nkcells_XYLt | Nkcells_xyl_D [extracellular space] ⇌ Nkcells_xyl_D [cytosol] | several | - | - | -
Nkcells_r0871 | Nkcells_pydx5p [extracellular space] ⇌ Nkcells_pydx5p [cytosol] | several | - | - | -
Nkcells_r0944 | Nkcells_spmd [cytosol] ⇌ Nkcells_spmd [extracellular space] | several | - | - | -
Nkcells_r1050 | Nkcells_chsterol [extracellular space] ⇌ Nkcells_chsterol [cytosol] | several | - | - | -
Nkcells_r1051 | Nkcells_chsterol [compartment l] ⇌ Nkcells_chsterol [endoplasmic reticulum] | several | - | - | -
Nkcells_r1117 | Nkcells_dtmp [cytosol] ⇌ Nkcells_dtmp [mitochondrion] | several | - | - | -
Nkcells_r2526 | Nkcells_ser_L [extracellular space] ⇌ Nkcells_ser_L [cytosol] | several | - | SLC43A1 | -
Nkcells_r1435 | Nkcells_ser_L [cytosol] → Nkcells_ser_L [mitochondrion] | several | - | - | -
Nkcells_r2532 | Nkcells_asn_L [extracellular space] ⇌ Nkcells_asn_L [cytosol] | several | - | SLC43A1 | -
Nkcells_3HBCOARc | Nkcells_3hbcoa_R [mitochondrion] ⇌ Nkcells_3hbcoa_R [cytosol] | several | - | DBI | -
Nkcells_BCRNe | Nkcells_3bcrn [cytosol] → Nkcells_3bcrn [extracellular space] | several | - | - | -
Nkcells_AHCYStd | Nkcells_ahcys [mitochondrion] ⇌ Nkcells_ahcys [cytosol] | several | - | - | -
Nkcells_ALA_DTDe | Nkcells_ala_D [cytosol] → Nkcells_ala_D [extracellular space] | several | - | - | -
Nkcells_AMETtd | Nkcells_amet [cytosol] ⇌ Nkcells_amet [mitochondrion] | several | - | - | -
Nkcells_DATPtm | Nkcells_datp [cytosol] → Nkcells_datp [mitochondrion] | several | - | - | -
Nkcells_DCTPtm | Nkcells_dctp [cytosol] → Nkcells_dctp [mitochondrion] | several | - | - | -
Nkcells_DGTPtm | Nkcells_dgtp [cytosol] → Nkcells_dgtp [mitochondrion] | several | - | - | -
Nkcells_DHAPtc | Nkcells_dhap [mitochondrion] → Nkcells_dhap [cytosol] | several | - | - | -
Nkcells_FRDPtcr | Nkcells_frdp [cytosol] ⇌ Nkcells_frdp [endoplasmic reticulum] | several | - | - | -
Nkcells_GLU5SAtmc | Nkcells_glu5sa [mitochondrion] ⇌ Nkcells_glu5sa [cytosol] | several | - | - | -
Nkcells_GLYCTDle | Nkcells_glyc [extracellular space] ⇌ Nkcells_glyc [cytosol] | several | - | - | -
Nkcells_AICARte | Nkcells_aicar [extracellular space] ⇌ Nkcells_aicar [cytosol] | several | - | - | -
Nkcells_IDOURte | Nkcells_idour [extracellular space] ⇌ Nkcells_idour [cytosol] | several | - | - | -
Nkcells_CHOLPtr | Nkcells_cholp [extracellular space] ⇌ Nkcells_cholp [cytosol] | several | - | - | -
Nkcells_DCMPtr | Nkcells_dcmp [extracellular space] ⇌ Nkcells_dcmp [cytosol] | several | - | - | -
Nkcells_DCMPtm | Nkcells_dcmp [mitochondrion] ⇌ Nkcells_dcmp [cytosol] | several | - | - | -
Nkcells_ETHAMPtr | Nkcells_ethamp [extracellular space] ⇌ Nkcells_ethamp [cytosol] | several | - | - | -
Nkcells_HMR_9634 | Nkcells_ethamp [endoplasmic reticulum] ⇌ Nkcells_ethamp [cytosol] | several | - | - | -
Nkcells_FUMtr | Nkcells_fum [extracellular space] ⇌ Nkcells_fum [cytosol] | several | - | - | -
Nkcells_G3PCtr | Nkcells_g3pc [extracellular space] ⇌ Nkcells_g3pc [cytosol] | several | - | - | -
Nkcells_GLCURtr | Nkcells_glcur [extracellular space] ⇌ Nkcells_glcur [cytosol] | several | - | - | -
Nkcells_UDPGLCURtr | Nkcells_udpglcur [extracellular space] ⇌ Nkcells_udpglcur [cytosol] | several | - | - | -
Nkcells_HAS1 | Nkcells_uacgam [cytosol] + Nkcells_udpglcur [cytosol] → 2 Nkcells_h [cytosol] + 2 Nkcells_udp [cytosol] + Nkcells_ha_pre1 [extracellular space] | several | - | HAS3 or HAS1 or HAS3 or HAS2 | -
Nkcells_HAS2 | Nkcells_ha_pre1 [extracellular space] + Nkcells_uacgam [cytosol] + Nkcells_udpglcur [cytosol] → 2 Nkcells_h [cytosol] + 2 Nkcells_udp [cytosol] + Nkcells_ha [extracellular space] | several | - | HAS3 or HAS1 or HAS3 or HAS2 | -
Nkcells_HAtly | Nkcells_ha [extracellular space] → Nkcells_ha [compartment l] | several | - | - | -
Nkcells_UDPtl | Nkcells_udp [cytosol] ⇌ Nkcells_udp [compartment l] | several | - | - | -
Nkcells_UDPGLCAtg | Nkcells_udpglcur [Golgi apparatus] + Nkcells_ump [cytosol] ⇌ Nkcells_udpglcur [cytosol] + Nkcells_ump [Golgi apparatus] | several | - | - | -
Nkcells_UDPGALtg | Nkcells_udpgal [cytosol] + Nkcells_ump [Golgi apparatus] ⇌ Nkcells_udpgal [Golgi apparatus] + Nkcells_ump [cytosol] | several | - | SLC35A2 | -
Nkcells_UGALNACtg | Nkcells_ump [Golgi apparatus] + Nkcells_udpacgal [cytosol] ⇌ Nkcells_udpacgal [Golgi apparatus] + Nkcells_ump [cytosol] | several | - | SLC35A2 | -
Nkcells_UGLCNACtg | Nkcells_uacgam [cytosol] + Nkcells_ump [Golgi apparatus] ⇌ Nkcells_uacgam [Golgi apparatus] + Nkcells_ump [cytosol] | several | - | SLC35D2 | -
Nkcells_IMPtr | Nkcells_imp [extracellular space] ⇌ Nkcells_imp [cytosol] | several | - | - | -
Nkcells_OROT5Ptr | Nkcells_orot5p [extracellular space] ⇌ Nkcells_orot5p [cytosol] | several | - | - | -
Nkcells_ALAPAT4te | Nkcells_ala_L [extracellular space] ⇌ Nkcells_ala_L [cytosol] | several | - | SLC36A4 | -
Nkcells_ADPOHt | Nkcells_adpoh [cytosol] ⇌ Nkcells_adpoh [extracellular space] | several | - | - | -
Nkcells_AMETt | Nkcells_amet [cytosol] ⇌ Nkcells_amet [extracellular space] | several | - | SLC25A26 or SLC25A26 or SLC25A26 | -
Nkcells_LTHSTRLt | Nkcells_lthstrl [cytosol] ⇌ Nkcells_lthstrl [extracellular space] | several | - | - | -
Nkcells_MEV_Rt | Nkcells_mev_R [cytosol] ⇌ Nkcells_mev_R [extracellular space] | several | - | - | -
Nkcells_NORMETEt | Nkcells_normete_L [extracellular space] ⇌ Nkcells_normete_L [cytosol] | several | - | - | -
Nkcells_MEPIt | Nkcells_mepi [extracellular space] ⇌ Nkcells_mepi [cytosol] | several | - | - | -
Nkcells_TREt | Nkcells_tre [extracellular space] ⇌ Nkcells_tre [cytosol] | several | - | - | -
Nkcells_LEULEUt | Nkcells_leuleu [cytosol] ⇌ Nkcells_leuleu [extracellular space] | several | - | - | -
Nkcells_GLYPROt | Nkcells_glypro [cytosol] ⇌ Nkcells_glypro [extracellular space] | several | - | - | -
Nkcells_PROGLyt | Nkcells_progly [cytosol] ⇌ Nkcells_progly [extracellular space] | several | - | - | -
Nkcells_LNELDCCRNtr | Nkcells_lneldccrn [extracellular space] ⇌ Nkcells_lneldccrn [cytosol] | several | - | - | -
Nkcells_PA_HStm | Nkcells_pa_hs [cytosol] ⇌ Nkcells_pa_hs [mitochondrion] | several | - | - | -
Nkcells_MMALtm | Nkcells_HC00900 [mitochondrion] ⇌ Nkcells_HC00900 [cytosol] | several | - | - | -
Nkcells_ADRNLtu | Nkcells_adrnl [extracellular space] ⇌ Nkcells_adrnl [cytosol] | several | - | - | -
Nkcells_F1Ate | Nkcells_f1a [extracellular space] ⇌ Nkcells_f1a [compartment l] | several | - | - | -
Nkcells_PGP_hs_tm | Nkcells_pgp_hs [mitochondrion] ⇌ Nkcells_pgp_hs [cytosol] | several | - | - | -
Nkcells_PROSTGE2t2r | Nkcells_prostge2 [endoplasmic reticulum] ⇌ Nkcells_prostge2 [cytosol] | several | - | - | -
Nkcells_LTHSTRLtr | Nkcells_lthstrl [cytosol] ⇌ Nkcells_lthstrl [endoplasmic reticulum] | several | - | - | -
Nkcells_DXTRNt | Nkcells_dxtrn [cytosol] ⇌ Nkcells_dxtrn [extracellular space] | several | - | - | -
Nkcells_CO2t | Nkcells_co2 [extracellular space] ⇌ Nkcells_co2 [cytosol] | several | - | - | -
Nkcells_CO2ter | Nkcells_co2 [cytosol] ⇌ Nkcells_co2 [endoplasmic reticulum] | several | - | - | -
Nkcells_CO2tm | Nkcells_co2 [cytosol] ⇌ Nkcells_co2 [mitochondrion] | several | - | - | -
Nkcells_NH4tb | Nkcells_nh4 [extracellular space] ⇌ Nkcells_nh4 [cytosol] | several | - | - | -
Nkcells_r0838 | Nkcells_nh4 [cytosol] ⇌ Nkcells_nh4 [mitochondrion] | several | - | - | -
Nkcells_PYDAMtr | Nkcells_pydam [extracellular space] ⇌ Nkcells_pydam [cytosol] | several | - | - | -
Nkcells_ACALDt | Nkcells_acald [extracellular space] ⇌ Nkcells_acald [cytosol] | several | - | - | -
Nkcells_3MGLUTACtm | Nkcells_3mglutac [mitochondrion] → Nkcells_3mglutac [cytosol] | several | - | - | -
Nkcells_3MGLUTACte | Nkcells_3mglutac [cytosol] → Nkcells_3mglutac [extracellular space] | several | - | - | -
Nkcells_AGRMtm | Nkcells_agm [mitochondrion] ⇌ Nkcells_agm [cytosol] | several | - | - | -
Nkcells_AGRMte | Nkcells_agm [cytosol] ⇌ Nkcells_agm [extracellular space] | several | - | SLC22A2 | -
Nkcells_13_CIS_RETNte | Nkcells_13_cis_retn [cytosol] ⇌ Nkcells_13_cis_retn [extracellular space] | several | - | - | -
Nkcells_PPBNGte | Nkcells_ppbng [cytosol] ⇌ Nkcells_ppbng [extracellular space] | several | - | - | -
Nkcells_AMETAMte | Nkcells_ametam [cytosol] ⇌ Nkcells_ametam [extracellular space] | several | - | - | -
Nkcells_GLCNte | Nkcells_glcn [cytosol] ⇌ Nkcells_glcn [extracellular space] | several | - | - | -
Nkcells_SPHGNSte | Nkcells_sphings [cytosol] ⇌ Nkcells_sphings [extracellular space] | several | - | - | -
Nkcells_SPHGNte | Nkcells_sphgn [extracellular space] ⇌ Nkcells_sphgn [cytosol] | several | - | - | -
Nkcells_SPHGNtr | Nkcells_sphgn [endoplasmic reticulum] ⇌ Nkcells_sphgn [cytosol] | several | - | - | -
Nkcells_FDPte | Nkcells_fdp [cytosol] ⇌ Nkcells_fdp [extracellular space] | several | - | - | -
Nkcells_CRMte | Nkcells_crm_hs [extracellular space] ⇌ Nkcells_crm_hs [cytosol] | several | - | - | -
Nkcells_GM1tl | Nkcells_gm1_hs [extracellular space] → Nkcells_gm1_hs [compartment l] | several | - | - | -
Nkcells_TETPENT3COAtm | Nkcells_tetpent3coa [cytosol] ⇌ Nkcells_tetpent3coa [mitochondrion] | several | - | - | -
Nkcells_HMR_1283 | Nkcells_CE4988 [cytosol] ⇌ Nkcells_CE4988 [compartment x] | several | - | - | -
Nkcells_HMR_1311 | Nkcells_prostgh2 [cytosol] ⇌ Nkcells_prostgh2 [endoplasmic reticulum] | several | - | - | -
Nkcells_HMR_4756 | Nkcells_ppp9 [cytosol] ⇌ Nkcells_ppp9 [mitochondrion] | several | - | ABCB6 | -
Nkcells_HMR_7198 | Nkcells_Ser_Gly_Ala_X_Gly [compartment l] ⇌ Nkcells_Ser_Gly_Ala_X_Gly [endoplasmic reticulum] | several | - | - | -
Nkcells_HMR_9680 | Nkcells_oaa [compartment x] ⇌ Nkcells_oaa [cytosol] | several | - | - | -
Nkcells_HMR_9720 | Nkcells_dolichol_L [cytosol] → Nkcells_dolichol_L [extracellular space] | several | - | - | -
Nkcells_EX_h2o2(e)_[bc] | Nkcells_h2o2 [extracellular space] ⇌ h2o2 [bc] | several | - | - | -
Nkcells_EX_co2(e)_[bc] | Nkcells_co2 [extracellular space] → RBC_co2 [bc] | several | - | - | -
Nkcells_EX_h2o(e)_[bc] | Nkcells_h2o [extracellular space] ⇌ H2O [bc] | several | - | - | -
Nkcells_EX_nh4(e)_[bc] | Nkcells_nh4 [extracellular space] ⇌ Ammonium [bc] | several | - | - | -
Monocyte_24_25DHVITD3tm | Monocyte_2425dhvitd3 [mitochondrion] → Monocyte_2425dhvitd3 [cytosol] | several | - | - | -
Monocyte_24_25DHVITD3t | Monocyte_2425dhvitd3 [cytosol] → Monocyte_2425dhvitd3 [extracellular space] | several | - | - | -
Monocyte_25HVITD3tin_m | Monocyte_25hvitd3 [cytosol] → Monocyte_25hvitd3 [mitochondrion] | several | - | - | -
Monocyte_34DHOXPEGt | Monocyte_34dhoxpeg [cytosol] ⇌ Monocyte_34dhoxpeg [extracellular space] | several | - | - | -
Monocyte_5ADTSTSTERONEte | Monocyte_5adtststerone [extracellular space] ⇌ Monocyte_5adtststerone [cytosol] | several | - | - | -
Monocyte_5ADTSTSTERONEtr | Monocyte_5adtststerone [endoplasmic reticulum] ⇌ Monocyte_5adtststerone [cytosol] | several | - | - | -
Monocyte_7THFtm | Monocyte_7thf [mitochondrion] → Monocyte_7thf [cytosol] | several | - | - | -
Monocyte_ACCOAtr | Monocyte_accoa [cytosol] ⇌ Monocyte_accoa [endoplasmic reticulum] | several | - | SLC33A1 | -
Monocyte_ACGALtly | Monocyte_acgal [compartment l] → Monocyte_acgal [cytosol] | several | - | - | -
Monocyte_ACGAMtly | Monocyte_acgam [compartment l] → Monocyte_acgam [cytosol] | several | - | - | -
Monocyte_ASCBt | Monocyte_ascb_L [extracellular space] ⇌ Monocyte_ascb_L [cytosol] | several | - | - | -
Monocyte_BILIRUBtr | Monocyte_bilirub [cytosol] ⇌ Monocyte_bilirub [endoplasmic reticulum] | several | - | - | -
Monocyte_CMPACNAtg | Monocyte_cmp [Golgi apparatus] + Monocyte_cmpacna [cytosol] ⇌ Monocyte_cmp [cytosol] + Monocyte_cmpacna [Golgi apparatus] | several | - | SLC35A1 | -
Monocyte_COt | Monocyte_co [cytosol] ⇌ Monocyte_co [extracellular space] | several | - | - | -
Monocyte_CRVNCtr | Monocyte_crvnc [extracellular space] ⇌ Monocyte_crvnc [cytosol] | several | - | - | -
Monocyte_CSPG_Atly | Monocyte_cspg_a [extracellular space] → Monocyte_cspg_a [compartment l] | several | - | - | -
Monocyte_CSPG_Btly | Monocyte_cspg_b [extracellular space] → Monocyte_cspg_b [compartment l] | several | - | - | -
Monocyte_CSPG_Ct | Monocyte_cspg_c [Golgi apparatus] → Monocyte_cspg_c [extracellular space] | several | - | - | -
Monocyte_DADNt4 | Monocyte_dad_2 [extracellular space] ⇌ Monocyte_dad_2 [cytosol] | several | - | SLC29A2 | -
Monocyte_DCYTt | Monocyte_dcyt [extracellular space] ⇌ Monocyte_dcyt [cytosol] | several | - | SLC29A2 | -
Monocyte_HMR_8475 | Monocyte_dcyt [cytosol] ⇌ Monocyte_dcyt [mitochondrion] | several | - | SLC29A1 or SLC29A2 | -
Monocyte_DHAAt1r | Monocyte_dhdascb [extracellular space] ⇌ Monocyte_dhdascb [cytosol] | several | - | SLC2A3 or SLC2A1 or SLC2A4 | -
Monocyte_DNDPt37m | Monocyte_dtdp [mitochondrion] + Monocyte_dutp [cytosol] → Monocyte_dtdp [cytosol] + Monocyte_dutp [mitochondrion] | several | - | SLC25A19 | -
Monocyte_DNDPt5m | Monocyte_datp [cytosol] + Monocyte_dtdp [mitochondrion] → Monocyte_datp [mitochondrion] + Monocyte_dtdp [cytosol] | several | - | SLC25A19 | -
Monocyte_DOLGLCP_Lter | 0.1 Monocyte_dolglcp_L [cytosol] → 0.1 Monocyte_dolglcp_L [endoplasmic reticulum] | several | - | - | -
Monocyte_DOLPMT4_Ler | 0.1 Monocyte_dolp_L [endoplasmic reticulum] → 0.1 Monocyte_dolp_L [cytosol] | several | - | - | -
Monocyte_ESTRADIOLt | Monocyte_estradiol [extracellular space] ⇌ Monocyte_estradiol [cytosol] | several | - | - | -
Monocyte_ESTRIOLtr | Monocyte_estriol [endoplasmic reticulum] ⇌ Monocyte_estriol [cytosol] | several | - | - | -
Monocyte_ESTRONEtr | Monocyte_estrone [endoplasmic reticulum] ⇌ Monocyte_estrone [cytosol] | several | - | - | -
Monocyte_FALDtly | Monocyte_fald [compartment l] ⇌ Monocyte_fald [cytosol] | several | - | - | -
Monocyte_FORtr | Monocyte_for [cytosol] ⇌ Monocyte_for [endoplasmic reticulum] | several | - | - | -
Monocyte_FUCGALFUCGALACGLCGALGLUSIDEte | Monocyte_fucgalfucgalacglcgalgluside_hs [extracellular space] ⇌ Monocyte_fucgalfucgalacglcgalgluside_hs [cytosol] | several | - | - | -
Monocyte_G3PD2m | Monocyte_fad [mitochondrion] + Monocyte_glyc3p [cytosol] → Monocyte_fadh2 [mitochondrion] + Monocyte_dhap [cytosol] | several | - | GPD2 | -
Monocyte_G6Pter | Monocyte_g6p [cytosol] ⇌ Monocyte_g6p [endoplasmic reticulum] | several | - | SLC37A4 | -
Monocyte_GALGLUSIDEtl | Monocyte_galgluside_hs [cytosol] ⇌ Monocyte_galgluside_hs [compartment l] | several | - | - | -
Monocyte_GALSIDEtg | Monocyte_galside_hs [cytosol] ⇌ Monocyte_galside_hs [Golgi apparatus] | several | - | - | -
Monocyte_GALtly | Monocyte_gal [compartment l] → Monocyte_gal [cytosol] | several | - | - | -
Monocyte_GGLUCT | Monocyte_gluala [extracellular space] → Monocyte_ala_L [cytosol] + Monocyte_5oxpro [cytosol] | several | - | GGCT | -
Monocyte_ALAPAT4te | Monocyte_ala_L [extracellular space] ⇌ Monocyte_ala_L [cytosol] | several | - | SLC36A4 | -
Monocyte_GLCMter | Monocyte_glc_D [endoplasmic reticulum] → Monocyte_glc_D [extracellular space] | several | - | - | -
Monocyte_GLCtly | Monocyte_glc_D [compartment l] → Monocyte_glc_D [cytosol] | several | - | - | -
Monocyte_GLYC3Ptm | Monocyte_glyc3p [cytosol] → Monocyte_glyc3p [mitochondrion] | several | - | - | -
Monocyte_GLYC_St | Monocyte_glyc_S [cytosol] → Monocyte_glyc_S [extracellular space] | several | - | - | -
Monocyte_GTHRDtr | Monocyte_gthrd [cytosol] ⇌ Monocyte_gthrd [endoplasmic reticulum] | several | - | - | -
Monocyte_H2O2t | Monocyte_h2o2 [extracellular space] ⇌ Monocyte_h2o2 [cytosol] | several | - | - | -
Monocyte_H2O2tly | Monocyte_h2o2 [cytosol] ⇌ Monocyte_h2o2 [compartment l] | several | - | - | -
Monocyte_HAtly | Monocyte_ha [extracellular space] → Monocyte_ha [compartment l] | several | - | - | -
Monocyte_HSAT1ly | Monocyte_accoa [cytosol] + Monocyte_hs_deg2 [compartment l] → Monocyte_coa [cytosol] + Monocyte_h [compartment l] + Monocyte_hs_deg3 [compartment l] | several | - | - | -
Monocyte_COAtm | Monocyte_coa [cytosol] ⇌ Monocyte_coa [mitochondrion] | several | - | SLC25A16 | -
Monocyte_COAtp | Monocyte_coa [cytosol] ⇌ Monocyte_coa [compartment x] | several | - | - | -
Monocyte_COAtr | Monocyte_coa [cytosol] ⇌ Monocyte_coa [endoplasmic reticulum] | several | - | - | -
Monocyte_HSAT2ly | Monocyte_accoa [cytosol] + Monocyte_hs_deg7 [compartment l] → Monocyte_coa [cytosol] + Monocyte_h [compartment l] + Monocyte_hs_deg8 [compartment l] | several | - | - | -
Monocyte_HSAT3ly | Monocyte_accoa [cytosol] + Monocyte_hs_deg13 [compartment l] → Monocyte_coa [cytosol] + Monocyte_h [compartment l] + Monocyte_hs_deg14 [compartment l] | several | - | - | -
Monocyte_HSAT4ly | Monocyte_accoa [cytosol] + Monocyte_hs_deg19 [compartment l] → Monocyte_coa [cytosol] + Monocyte_h [compartment l] + Monocyte_hs_deg20 [compartment l] | several | - | - | -
Monocyte_HSPGt | Monocyte_hspg [Golgi apparatus] → Monocyte_hspg [extracellular space] | several | - | - | -
Monocyte_HSPGtly | Monocyte_hspg [extracellular space] → Monocyte_hspg [compartment l] | several | - | - | -
Monocyte_KSII_CORE2t | Monocyte_ksii_core2 [Golgi apparatus] → Monocyte_ksii_core2 [extracellular space] | several | - | - | -
Monocyte_KSII_CORE2tly | Monocyte_ksii_core2 [extracellular space] → Monocyte_ksii_core2 [compartment l] | several | - | - | -
Monocyte_LCTStg | Monocyte_lcts [Golgi apparatus] → Monocyte_lcts [extracellular space] | several | - | - | -
Monocyte_LNLCt | Monocyte_lnlc [extracellular space] ⇌ Monocyte_lnlc [cytosol] | several | - | SLC27A5 | -
Monocyte_MALTt1r | Monocyte_malt [extracellular space] ⇌ Monocyte_malt [cytosol] | several | - | SLC2A3 | -
Monocyte_MEOHt2 | Monocyte_meoh [extracellular space] ⇌ Monocyte_meoh [cytosol] | several | - | - | -
Monocyte_MEOHtly | Monocyte_meoh [cytosol] ⇌ Monocyte_meoh [compartment l] | several | - | - | -
Monocyte_NADHtru | Monocyte_nadh [cytosol] → Monocyte_nadh [endoplasmic reticulum] | several | - | - | -
Monocyte_NADPHtxu | Monocyte_nadph [cytosol] → Monocyte_nadph [compartment x] | several | - | - | -
Monocyte_NADPtxu | Monocyte_nadp [compartment x] → Monocyte_nadp [cytosol] | several | - | - | -
Monocyte_NADtru | Monocyte_nad [endoplasmic reticulum] → Monocyte_nad [cytosol] | several | - | - | -
Monocyte_NOt | Monocyte_no [extracellular space] ⇌ Monocyte_no [cytosol] | several | - | - | -
Monocyte_O2St | Monocyte_o2s [cytosol] ⇌ Monocyte_o2s [extracellular space] | several | - | - | -
Monocyte_EX_o2s(e)_[bc] | Monocyte_o2s [extracellular space] → Superoxide anion [bc] | several | - | - | -
Monocyte_OCDCAtr | Monocyte_ocdca [extracellular space] ⇌ Monocyte_ocdca [cytosol] | several | - | SLC27A5 | -
Monocyte_PAPStg | Monocyte_paps [cytosol] ⇌ Monocyte_paps [Golgi apparatus] | several | - | SLC35B2 | -
Monocyte_PAPtg | Monocyte_pap [Golgi apparatus] → Monocyte_pap [cytosol] | several | - | - | -
Monocyte_PCRNtm | Monocyte_pcrn [cytosol] ⇌ Monocyte_pcrn [mitochondrion] | several | - | SLC25A20 | -
Monocyte_PE_HStm | Monocyte_pe_hs [cytosol] ⇌ Monocyte_pe_hs [mitochondrion] | several | - | - | -
Monocyte_PGLYCt | Monocyte_pglyc_hs [extracellular space] ⇌ Monocyte_pglyc_hs [cytosol] | several | - | - | -
Monocyte_PItg | Monocyte_pi [Golgi apparatus] → Monocyte_pi [cytosol] | several | - | - | -
Monocyte_PPPG9tm | Monocyte_pppg9 [cytosol] ⇌ Monocyte_pppg9 [mitochondrion] | several | - | - | -
Monocyte_PSt3 | Monocyte_ps_hs [extracellular space] ⇌ Monocyte_ps_hs [cytosol] | several | - | - | -
Monocyte_RETNGLCt2 | Monocyte_13_cis_retnglc [cytosol] → Monocyte_13_cis_retnglc [extracellular space] | several | - | - | -
Monocyte_Rtotaltl | Monocyte_Rtotal [cytosol] ⇌ Monocyte_Rtotal [compartment l] | several | - | - | -
Monocyte_SCP22x | Monocyte_dmnoncoa [cytosol] ⇌ Monocyte_dmnoncoa [compartment x] | several | - | SCP2 | -
Monocyte_Ser_Thrtg | Monocyte_Ser_Thr [Golgi apparatus] ⇌ Monocyte_Ser_Thr [compartment l] | several | - | - | -
Monocyte_SGALSIDEtg | Monocyte_sgalside_hs [cytosol] ⇌ Monocyte_sgalside_hs [Golgi apparatus] | several | - | - | -
Monocyte_SGALSIDEtl | Monocyte_sgalside_hs [cytosol] ⇌ Monocyte_sgalside_hs [compartment l] | several | - | - | -
Monocyte_SPH1Pte | Monocyte_sph1p [cytosol] ⇌ Monocyte_sph1p [extracellular space] | several | - | - | -
Monocyte_SPHINGStl | Monocyte_sphings [cytosol] ⇌ Monocyte_sphings [compartment l] | several | - | - | -
Monocyte_STRDNCt | Monocyte_strdnc [extracellular space] ⇌ Monocyte_strdnc [cytosol] | several | - | - | -
Monocyte_THFtm | Monocyte_thf [cytosol] ⇌ Monocyte_thf [mitochondrion] | several | - | - | -
Monocyte_THYMt | Monocyte_thym [extracellular space] ⇌ Monocyte_thym [cytosol] | several | - | SLC29A2 | -
Monocyte_TMNDNCt | Monocyte_tmndnc [extracellular space] ⇌ Monocyte_tmndnc [cytosol] | several | - | - | -
Monocyte_TSTSTERONEt | Monocyte_tststerone [extracellular space] ⇌ Monocyte_tststerone [cytosol] | several | - | - | -
Monocyte_TSTSTERONEtr | Monocyte_tststerone [endoplasmic reticulum] ⇌ Monocyte_tststerone [cytosol] | several | - | - | -
Monocyte_TXA2te | Monocyte_txa2 [extracellular space] ⇌ Monocyte_txa2 [cytosol] | several | - | - | -
Monocyte_TXA2tr | Monocyte_txa2 [cytosol] ⇌ Monocyte_txa2 [endoplasmic reticulum] | several | - | - | -
Monocyte_TYRt | Monocyte_tyr_L [extracellular space] ⇌ Monocyte_tyr_L [cytosol] | several | - | SLC16A10 | -
Monocyte_UDPACGALtl | Monocyte_udpacgal [cytosol] ⇌ Monocyte_udpacgal [compartment l] | several | - | - | -
Monocyte_UDPtl | Monocyte_udp [cytosol] ⇌ Monocyte_udp [compartment l] | several | - | - | -
Monocyte_XOLEST2te | Monocyte_xolest2_hs [extracellular space] ⇌ Monocyte_xolest2_hs [cytosol] | several | - | - | -
Monocyte_XSERtg | Monocyte_xser [endoplasmic reticulum] → Monocyte_xser [Golgi apparatus] | several | - | - | -
Monocyte_XYLtly | Monocyte_xyl_D [compartment l] → Monocyte_xyl_D [cytosol] | several | - | - | -
Monocyte_XYLt | Monocyte_xyl_D [extracellular space] ⇌ Monocyte_xyl_D [cytosol] | several | - | - | -
Monocyte_r0818 | Monocyte_dump [mitochondrion] → Monocyte_dump [cytosol] | several | - | - | -
Monocyte_r0845 | Monocyte_uacgam [cytosol] + Monocyte_ump [endoplasmic reticulum] → Monocyte_ump [cytosol] + Monocyte_uacgam [endoplasmic reticulum] | several | - | SLC35A3 | -
Monocyte_UDPGALtg | Monocyte_udpgal [cytosol] + Monocyte_ump [Golgi apparatus] ⇌ Monocyte_udpgal [Golgi apparatus] + Monocyte_ump [cytosol] | several | - | SLC35A2 | -
Monocyte_UDPGLCAtg | Monocyte_udpglcur [Golgi apparatus] + Monocyte_ump [cytosol] ⇌ Monocyte_udpglcur [cytosol] + Monocyte_ump [Golgi apparatus] | several | - | - | -
Monocyte_r2519 | Monocyte_udpglcur [cytosol] ⇌ Monocyte_udpglcur [endoplasmic reticulum] | several | - | - | -
Monocyte_UDPGLCURtr | Monocyte_udpglcur [extracellular space] ⇌ Monocyte_udpglcur [cytosol] | several | - | - | -
Monocyte_UGALNACtg | Monocyte_ump [Golgi apparatus] + Monocyte_udpacgal [cytosol] ⇌ Monocyte_udpacgal [Golgi apparatus] + Monocyte_ump [cytosol] | several | - | SLC35A2 | -
Monocyte_UGLCNACtg | Monocyte_uacgam [cytosol] + Monocyte_ump [Golgi apparatus] ⇌ Monocyte_uacgam [Golgi apparatus] + Monocyte_ump [cytosol] | several | - | SLC35D2 | -
Monocyte_r0871 | Monocyte_pydx5p [extracellular space] ⇌ Monocyte_pydx5p [cytosol] | several | - | - | -
Monocyte_r0940 | Monocyte_HC00250 [cytosol] ⇌ Monocyte_HC00250 [extracellular space] | several | - | - | -
Monocyte_r0944 | Monocyte_spmd [cytosol] ⇌ Monocyte_spmd [extracellular space] | several | - | - | -
Monocyte_r0968 | Monocyte_acmana [endoplasmic reticulum] → Monocyte_acmana [extracellular space] | several | - | - | -
Monocyte_r1050 | Monocyte_chsterol [extracellular space] ⇌ Monocyte_chsterol [cytosol] | several | - | - | -
Monocyte_CHSTEROLtrc | Monocyte_chsterol [endoplasmic reticulum] ⇌ Monocyte_chsterol [cytosol] | several | - | - | -
Monocyte_r1106 | Monocyte_ribflv [extracellular space] ⇌ Monocyte_ribflv [cytosol] | several | - | - | -
Monocyte_r1117 | Monocyte_dtmp [cytosol] ⇌ Monocyte_dtmp [mitochondrion] | several | - | - | -
Monocyte_r1150 | Monocyte_pi [compartment l] → Monocyte_pi [cytosol] | several | - | - | -
Monocyte_r1467 | Monocyte_odecoa [cytosol] ⇌ Monocyte_odecoa [mitochondrion] | several | - | - | -
Monocyte_r2353 | Monocyte_bilglcur [extracellular space] ⇌ Monocyte_bilglcur [cytosol] | several | - | SLC22A10 | -
Monocyte_BILGLCURtr | Monocyte_bilglcur [cytosol] ⇌ Monocyte_bilglcur [endoplasmic reticulum] | several | - | - | -
Monocyte_r2537 | Monocyte_lnlncgcoa [cytosol] ⇌ Monocyte_lnlncgcoa [endoplasmic reticulum] | several | - | - | -
Monocyte_3HBCOARc | Monocyte_3hbcoa_R [mitochondrion] ⇌ Monocyte_3hbcoa_R [cytosol] | several | - | DBI | -
Monocyte_BCRNe | Monocyte_3bcrn [cytosol] → Monocyte_3bcrn [extracellular space] | several | - | - | -
Monocyte_C12DCTD | Monocyte_dodecanac [compartment x] ⇌ Monocyte_dodecanac [cytosol] | several | - | - | -
Monocyte_C9BRxtc | Monocyte_dmnoncrn [compartment x] ⇌ Monocyte_dmnoncrn [cytosol] | several | - | SLC25A20 | -
Monocyte_FAOXC12DCTc | Monocyte_c12dc [compartment x] ⇌ Monocyte_c12dc [cytosol] | several | - | SLC25A20 | -
Monocyte_PCHOLHSTDe | Monocyte_pchol_hs [cytosol] → Monocyte_pchol_hs [extracellular space] | several | - | - | -
Monocyte_ALA_DTDe | Monocyte_ala_D [cytosol] → Monocyte_ala_D [extracellular space] | several | - | - | -
Monocyte_DCTPtm | Monocyte_dctp [cytosol] → Monocyte_dctp [mitochondrion] | several | - | - | -
Monocyte_DGTPtm | Monocyte_dgtp [cytosol] → Monocyte_dgtp [mitochondrion] | several | - | - | -
Monocyte_DHAPtc | Monocyte_dhap [mitochondrion] → Monocyte_dhap [cytosol] | several | - | - | -
Monocyte_DTTPtm | Monocyte_dttp [cytosol] → Monocyte_dttp [mitochondrion] | several | - | - | -
Monocyte_FRDPtcr | Monocyte_frdp [cytosol] ⇌ Monocyte_frdp [endoplasmic reticulum] | several | - | - | -
Monocyte_MAL_Ltx | Monocyte_mal_L [compartment x] ⇌ Monocyte_mal_L [cytosol] | several | - | - | -
Monocyte_MAL_Lte | Monocyte_mal_L [extracellular space] ⇌ Monocyte_mal_L [cytosol] | several | - | - | -
Monocyte_AICARte | Monocyte_aicar [extracellular space] ⇌ Monocyte_aicar [cytosol] | several | - | - | -
Monocyte_CBASPte | Monocyte_cbasp [extracellular space] ⇌ Monocyte_cbasp [cytosol] | several | - | - | -
Monocyte_IDOURte | Monocyte_idour [extracellular space] ⇌ Monocyte_idour [cytosol] | several | - | - | -
Monocyte_DCMPtr | Monocyte_dcmp [extracellular space] ⇌ Monocyte_dcmp [cytosol] | several | - | - | -
Monocyte_DCMPtm | Monocyte_dcmp [mitochondrion] ⇌ Monocyte_dcmp [cytosol] | several | - | - | -
Monocyte_ETHAMPtr | Monocyte_ethamp [extracellular space] ⇌ Monocyte_ethamp [cytosol] | several | - | - | -
Monocyte_G3PCtr | Monocyte_g3pc [extracellular space] ⇌ Monocyte_g3pc [cytosol] | several | - | - | -
Monocyte_GLCURtr | Monocyte_glcur [extracellular space] ⇌ Monocyte_glcur [cytosol] | several | - | - | -
Monocyte_IMPtr | Monocyte_imp [extracellular space] ⇌ Monocyte_imp [cytosol] | several | - | - | -
Monocyte_NICRNtr | Monocyte_nicrnt [extracellular space] ⇌ Monocyte_nicrnt [cytosol] | several | - | - | -
Monocyte_OROT5Ptr | Monocyte_orot5p [extracellular space] ⇌ Monocyte_orot5p [cytosol] | several | - | - | -
Monocyte_RETt | Monocyte_retinol [extracellular space] → Monocyte_retinol [cytosol] | several | - | (RBP4 and STRA6 and RBP1) or (RBP4 and STRA6 and RBP2) | -
Monocyte_r0963 | Monocyte_fol [extracellular space] → Monocyte_fol [cytosol] | several | - | FOLR1 or FOLR2 or FOLR3 | -
Monocyte_4AABUTNt | Monocyte_4aabutn [extracellular space] ⇌ Monocyte_4aabutn [cytosol] | several | - | - | -
Monocyte_7DHCHSTEROLtd | Monocyte_7dhchsterol [cytosol] ⇌ Monocyte_7dhchsterol [extracellular space] | several | - | - | -
Monocyte_AMETt | Monocyte_amet [cytosol] ⇌ Monocyte_amet [extracellular space] | several | - | SLC25A26 or SLC25A26 or SLC25A26 | -
Monocyte_FORGLUt | Monocyte_forglu [cytosol] ⇌ Monocyte_forglu [extracellular space] | several | - | - | -
Monocyte_HGENTISt | Monocyte_hgentis [cytosol] ⇌ Monocyte_hgentis [extracellular space] | several | - | - | -
Monocyte_LTHSTRLt | Monocyte_lthstrl [cytosol] ⇌ Monocyte_lthstrl [extracellular space] | several | - | - | -
Monocyte_MEV_Rt | Monocyte_mev_R [cytosol] ⇌ Monocyte_mev_R [extracellular space] | several | - | - | -
Monocyte_LEULEUt | Monocyte_leuleu [cytosol] ⇌ Monocyte_leuleu [extracellular space] | several | - | - | -
Monocyte_GLYPROt | Monocyte_glypro [cytosol] ⇌ Monocyte_glypro [extracellular space] | several | - | - | -
Monocyte_PROGLyt | Monocyte_progly [cytosol] ⇌ Monocyte_progly [extracellular space] | several | - | - | -
Monocyte_PA_HStm | Monocyte_pa_hs [cytosol] ⇌ Monocyte_pa_hs [mitochondrion] | several | - | - | -
Monocyte_ETHAt | Monocyte_etha [extracellular space] ⇌ Monocyte_etha [cytosol] | several | - | - | -
Monocyte_ACNAMtr | Monocyte_acnam [cytosol] → Monocyte_acnam [extracellular space] | several | - | - | -
Monocyte_F1Ate | Monocyte_f1a [extracellular space] ⇌ Monocyte_f1a [compartment l] | several | - | - | -
Monocyte_PGP_hs_tm | Monocyte_pgp_hs [mitochondrion] ⇌ Monocyte_pgp_hs [cytosol] | several | - | - | -
Monocyte_LTHSTRLtr | Monocyte_lthstrl [cytosol] ⇌ Monocyte_lthstrl [endoplasmic reticulum] | several | - | - | -
Monocyte_DXTRNt | Monocyte_dxtrn [cytosol] ⇌ Monocyte_dxtrn [extracellular space] | several | - | - | -
Monocyte_CO2t | Monocyte_co2 [extracellular space] ⇌ Monocyte_co2 [cytosol] | several | - | - | -
Monocyte_CO2ter | Monocyte_co2 [cytosol] ⇌ Monocyte_co2 [endoplasmic reticulum] | several | - | - | -
Monocyte_CO2tm | Monocyte_co2 [cytosol] ⇌ Monocyte_co2 [mitochondrion] | several | - | - | -
Monocyte_PYDXNtr | Monocyte_pydxn [extracellular space] ⇌ Monocyte_pydxn [cytosol] | several | - | - | -
Monocyte_ACALDt | Monocyte_acald [extracellular space] ⇌ Monocyte_acald [cytosol] | several | - | - | -
Monocyte_3MOX4HOXMte | Monocyte_3mox4hoxm [cytosol] → Monocyte_3mox4hoxm [extracellular space] | several | - | - | -
Monocyte_3MGLUTACtm | Monocyte_3mglutac [mitochondrion] → Monocyte_3mglutac [cytosol] | several | - | - | -
Monocyte_3MGLUTACte | Monocyte_3mglutac [cytosol] → Monocyte_3mglutac [extracellular space] | several | - | - | -
Monocyte_5OHHEXAte | Monocyte_5ohhexa [cytosol] → Monocyte_5ohhexa [extracellular space] | several | - | - | -
Monocyte_EX_5ohhexa(e)_[bc] | Monocyte_5ohhexa [extracellular space] ⇌ 5ohhexa [bc] | several | - | - | -
Kidney_EX_5ohhexa(e)_[bc] | 5ohhexa [bc] → Kidney_5ohhexa [extracellular space] | several | - | - | -
Kidney_EX_5ohhexa(e)_[u] | Kidney_5ohhexa [extracellular space] → 5ohhexa [compartment u] | several | - | - | -
Kidney_EX_5ohhexa(e)_[bcK] | Kidney_5ohhexa [extracellular space] → Kidney_5ohhexa [bcK] | several | - | - | -
Kidney_EX_5ohhexa[bcK]_[bc] | Kidney_5ohhexa [bcK] → 5ohhexa [bc] | several | - | - | -
Monocyte_MLTHFte3 | Monocyte_mlthf [extracellular space] → Monocyte_mlthf [cytosol] | several | - | FOLR1 or FOLR2 or FOLR3 | -
Monocyte_XOL24OHtr | Monocyte_xol24oh [endoplasmic reticulum] → Monocyte_xol24oh [cytosol] | several | - | - | -
Monocyte_XOL24OHte | Monocyte_xol24oh [cytosol] → Monocyte_xol24oh [extracellular space] | several | - | - | -
Monocyte_PPBNGte | Monocyte_ppbng [cytosol] ⇌ Monocyte_ppbng [extracellular space] | several | - | - | -
Monocyte_AMETAMte | Monocyte_ametam [cytosol] ⇌ Monocyte_ametam [extracellular space] | several | - | - | -
Monocyte_GLCNte | Monocyte_glcn [cytosol] ⇌ Monocyte_glcn [extracellular space] | several | - | - | -
Monocyte_SPHGNSte | Monocyte_sphings [cytosol] ⇌ Monocyte_sphings [extracellular space] | several | - | - | -
Monocyte_FDPte | Monocyte_fdp [cytosol] ⇌ Monocyte_fdp [extracellular space] | several | - | - | -
Monocyte_CRMte | Monocyte_crm_hs [extracellular space] ⇌ Monocyte_crm_hs [cytosol] | several | - | - | -
Monocyte_CERT1rt | Monocyte_crm_hs [cytosol] ⇌ Monocyte_crm_hs [endoplasmic reticulum] | several | - | CERT1 | -
Monocyte_GA1tl | Monocyte_ga1_hs [extracellular space] → Monocyte_ga1_hs [compartment l] | several | - | - | -
Monocyte_UDPGALt2r | Monocyte_udpgal [cytosol] → Monocyte_udpgal [endoplasmic reticulum] | several | - | - | -
Monocyte_THCRMtl | Monocyte_thcrm_hs [cytosol] → Monocyte_thcrm_hs [compartment l] | several | - | - | -
Monocyte_GALSIDEter | Monocyte_galside_hs [cytosol] ⇌ Monocyte_galside_hs [endoplasmic reticulum] | several | - | - | -
Monocyte_HMR_0167 | Monocyte_caproic [extracellular space] ⇌ Monocyte_caproic [cytosol] | several | - | SLC27A6 or FABP3 or SLC27A1 or CD36 or SLC27A3 or FABP2 or FABP1 or FABP7 or FABP5 or SLC27A4 or FABP6 or FABP4 or FABP12 or FABP9 | -
Monocyte_HMR_0770 | Monocyte_gluside_hs [cytosol] ⇌ Monocyte_gluside_hs [extracellular space] | several | - | GLTP | -
Monocyte_HMR_1283 | Monocyte_CE4988 [cytosol] ⇌ Monocyte_CE4988 [compartment x] | several | - | - | -
Monocyte_HMR_3953 | Monocyte_6pgc [cytosol] ⇌ Monocyte_6pgc [endoplasmic reticulum] | several | - | - | -
Monocyte_HMR_4756 | Monocyte_ppp9 [cytosol] ⇌ Monocyte_ppp9 [mitochondrion] | several | - | ABCB6 | -
Monocyte_HMR_7198 | Monocyte_Ser_Gly_Ala_X_Gly [compartment l] ⇌ Monocyte_Ser_Gly_Ala_X_Gly [endoplasmic reticulum] | several | - | - | -

Subsystem: Transport